ROS Detoxification in an organism or community that the file does not name
Subsystem of BC03LN_64 (blhansen/GEM_method_review), a genome-scale metabolic model of an organism or community that the file does not name. It holds 4 reactions and 2 genes.
The model file names no subsystems; reactions are grouped by the subsystem or pathway that their identifiers have in BiGG, VMH, KEGG or MetaCyc, so a group may be only a fragment of its pathway.

1. catalase (CATm), EC 1.11.1.21, 1.11.1.6
   2 hydrogen peroxide => 2 water + dioxygen  (mitochondrion)
   Genes: HGNC:1516

2. superoxide dismutase (SPODM), EC 1.15.1.1
   2 proton + 2 superoxide => hydrogen peroxide + dioxygen  (cytoplasm)
   Genes: HGNC:11179

3. superoxide dismutase, nuclear (SPODMn), EC 1.15.1.1
   2 proton + 2 superoxide => hydrogen peroxide + dioxygen  (nucleus)
   Genes: HGNC:11179

4. superoxide dismutase, peroxisome (SPODMx), EC 1.15.1.1
   2 proton + 2 superoxide => hydrogen peroxide + dioxygen  (peroxisome)
   Genes: HGNC:11179